Reactions with no subsystem in Komagataella phaffii GS115 (part 61 of 128)
Subsystem of pcSecPichia (edkerk/pcSecYeastSpecies), a genome-scale metabolic model of Komagataella phaffii GS115. It holds 18061 reactions and 849 genes.

10689. PYRDC_no_2_fwd_complex_formation
   PAS_chr1-1_0394_folding → PYRDC_no_2_fwd_complex  (cytoplasm)

10690. RBFK_no_1_fwd_complex_formation
   PAS_chr4_0996_folding → RBFK_no_1_fwd_complex  (cytoplasm)

10691. RBFSa_no_1_fwd_complex_formation
   PAS_chr4_0081_folding → RBFSa_no_1_fwd_complex  (cytoplasm)

10692. RBFSa_no_2_fwd_complex_formation
   PAS_chr3_1037_folding → RBFSa_no_2_fwd_complex  (cytoplasm)

10693. RBFSb_no_1_fwd_complex_formation
   PAS_chr4_0081_folding → RBFSb_no_1_fwd_complex  (cytoplasm)

10694. RBK_no_1_fwd_complex_formation
   PAS_chr3_0604_folding → RBK_no_1_fwd_complex  (cytoplasm)

10695. RNDR1_no_2_fwd_complex_formation
   PAS_chr2-1_0209_folding → RNDR1_no_2_fwd_complex  (cytoplasm)

10696. RNDR2_no_2_fwd_complex_formation
   PAS_chr2-1_0209_folding → RNDR2_no_2_fwd_complex  (cytoplasm)

10697. RPI_no_1_fwd_complex_formation
   PAS_chr4_0212_folding → RPI_no_1_fwd_complex  (cytoplasm)

10698. RPI_no_1_rvs_complex_formation
   PAS_chr4_0212_folding → RPI_no_1_rvs_complex  (cytoplasm)

10699. SACCD1_no_1_fwd_complex_formation
   PAS_chr3_0528_folding → SACCD1_no_1_fwd_complex  (cytoplasm)

10700. SACCD1_no_1_rvs_complex_formation
   PAS_chr3_0528_folding → SACCD1_no_1_rvs_complex  (cytoplasm)

10701. SADT_no_1_fwd_complex_formation
   PAS_chr1-4_0253_folding → SADT_no_1_fwd_complex  (cytoplasm)

10702. SERD_L_no_2_fwd_complex_formation
   PAS_chr2-2_0408_folding → SERD_L_no_2_fwd_complex  (cytoplasm)

10703. SERTRS_no_2_fwd_complex_formation
   PAS_chr1-4_0463_folding → SERTRS_no_2_fwd_complex  (cytoplasm)

10704. SFGTH_no_1_fwd_complex_formation
   PAS_chr3_0867_folding → SFGTH_no_1_fwd_complex  (cytoplasm)

10705. SFGTH_no_1_rvs_complex_formation
   PAS_chr3_0867_folding → SFGTH_no_1_rvs_complex  (cytoplasm)

10706. SHCHF_no_1_fwd_complex_formation
   PAS_chr1-4_0222_folding → SHCHF_no_1_fwd_complex  (cytoplasm)

10707. SHK3D_no_1_fwd_complex_formation
   PAS_chr3_0506_folding → SHK3D_no_1_fwd_complex  (cytoplasm)

10708. SHKK_no_1_fwd_complex_formation
   PAS_chr3_0506_folding → SHKK_no_1_fwd_complex  (cytoplasm)

10709. SLCBK1_no_1_fwd_complex_formation
   PAS_chr3_0399_folding → SLCBK1_no_1_fwd_complex  (cytoplasm)

10710. SLCBK2_no_1_fwd_complex_formation
   PAS_chr3_0399_folding → SLCBK2_no_1_fwd_complex  (cytoplasm)

10711. SPMS_no_1_fwd_complex_formation
   PAS_chr2-1_0885_folding → SPMS_no_1_fwd_complex  (cytoplasm)

10712. SPMS_no_2_fwd_complex_formation
   PAS_chr4_0648_folding → SPMS_no_2_fwd_complex  (cytoplasm)

10713. SPRMS_no_1_fwd_complex_formation
   PAS_chr2-1_0885_folding → SPRMS_no_1_fwd_complex  (cytoplasm)

10714. SPRMS_no_2_fwd_complex_formation
   PAS_chr4_0648_folding → SPRMS_no_2_fwd_complex  (cytoplasm)

10715. SULR_no_1_fwd_complex_formation
   PAS_chr4_0369_folding → SULR_no_1_fwd_complex  (cytoplasm)

10716. SULR_no_1_rvs_complex_formation
   PAS_chr4_0369_folding → SULR_no_1_rvs_complex  (cytoplasm)

10717. SULR_no_2_fwd_complex_formation
   PAS_chr3_1084_folding → SULR_no_2_fwd_complex  (cytoplasm)

10718. SULR_no_2_rvs_complex_formation
   PAS_chr3_1084_folding → SULR_no_2_rvs_complex  (cytoplasm)

10719. TALA_no_1_fwd_complex_formation
   PAS_chr2-2_0337_folding → TALA_no_1_fwd_complex  (cytoplasm)

10720. TALA_no_1_rvs_complex_formation
   PAS_chr2-2_0337_folding → TALA_no_1_rvs_complex  (cytoplasm)

10721. TAUDO_no_1_fwd_complex_formation
   PAS_chr2-1_0014_folding → TAUDO_no_1_fwd_complex  (cytoplasm)

10722. TAUDO_no_2_fwd_complex_formation
   PAS_chr2-1_0198_folding → TAUDO_no_2_fwd_complex  (cytoplasm)

10723. THFGLUS_no_1_fwd_complex_formation
   PAS_chr1-4_0009_folding → THFGLUS_no_1_fwd_complex  (cytoplasm)

10724. THFGLUS_no_1_rvs_complex_formation
   PAS_chr1-4_0009_folding → THFGLUS_no_1_rvs_complex  (cytoplasm)

10725. THFGLUS_no_2_fwd_complex_formation
   PAS_chr4_0196_folding → THFGLUS_no_2_fwd_complex  (cytoplasm)

10726. THFGLUS_no_2_rvs_complex_formation
   PAS_chr4_0196_folding → THFGLUS_no_2_rvs_complex  (cytoplasm)

10727. THRAi_no_1_fwd_complex_formation
   PAS_chr4_0112_folding → THRAi_no_1_fwd_complex  (cytoplasm)

10728. THRD_L_no_2_fwd_complex_formation
   PAS_chr2-2_0408_folding → THRD_L_no_2_fwd_complex  (cytoplasm)

10729. THRS_no_1_fwd_complex_formation
   PAS_chr2-1_0269_folding → THRS_no_1_fwd_complex  (cytoplasm)

10730. THRTRS_no_1_fwd_complex_formation
   PAS_chr2-2_0238_folding → THRTRS_no_1_fwd_complex  (cytoplasm)

10731. TKT1_no_1_fwd_complex_formation
   PAS_chr1-4_0150_folding → TKT1_no_1_fwd_complex  (cytoplasm)

10732. TKT1_no_1_rvs_complex_formation
   PAS_chr1-4_0150_folding → TKT1_no_1_rvs_complex  (cytoplasm)

10733. TKT1_no_2_fwd_complex_formation
   PAS_chr3_0834_folding → TKT1_no_2_fwd_complex  (cytoplasm)

10734. TKT1_no_2_rvs_complex_formation
   PAS_chr3_0834_folding → TKT1_no_2_rvs_complex  (cytoplasm)

10735. TKT1_no_3_fwd_complex_formation
   PAS_chr3_0832_folding → TKT1_no_3_fwd_complex  (cytoplasm)

10736. TKT1_no_3_rvs_complex_formation
   PAS_chr3_0832_folding → TKT1_no_3_rvs_complex  (cytoplasm)

10737. TKT2_no_1_fwd_complex_formation
   PAS_chr1-4_0150_folding → TKT2_no_1_fwd_complex  (cytoplasm)

10738. TKT2_no_1_rvs_complex_formation
   PAS_chr1-4_0150_folding → TKT2_no_1_rvs_complex  (cytoplasm)

10739. TKT2_no_2_fwd_complex_formation
   PAS_chr3_0834_folding → TKT2_no_2_fwd_complex  (cytoplasm)

10740. TKT2_no_2_rvs_complex_formation
   PAS_chr3_0834_folding → TKT2_no_2_rvs_complex  (cytoplasm)

10741. TKT2_no_3_fwd_complex_formation
   PAS_chr3_0832_folding → TKT2_no_3_fwd_complex  (cytoplasm)

10742. TKT2_no_3_rvs_complex_formation
   PAS_chr3_0832_folding → TKT2_no_3_rvs_complex  (cytoplasm)

10743. TMDPK_no_1_fwd_complex_formation
   PAS_chr3_0052_folding → TMDPK_no_1_fwd_complex  (cytoplasm)

10744. TMDS_no_1_fwd_complex_formation
   PAS_chr3_0996_folding → TMDS_no_1_fwd_complex  (cytoplasm)

10745. TMPPP_no_1_fwd_complex_formation
   PAS_chr4_0065_folding → TMPPP_no_1_fwd_complex  (cytoplasm)

10746. TMPPP_no_2_fwd_complex_formation
   PAS_chr3_0843_folding → TMPPP_no_2_fwd_complex  (cytoplasm)

10747. TPI_no_1_fwd_complex_formation
   PAS_chr3_0951_folding → TPI_no_1_fwd_complex  (cytoplasm)

10748. TPI_no_1_rvs_complex_formation
   PAS_chr3_0951_folding → TPI_no_1_rvs_complex  (cytoplasm)

10749. TRDR_no_1_fwd_complex_formation
   PAS_chr2-2_0480_folding → TRDR_no_1_fwd_complex  (cytoplasm)

10750. TREH_no_1_fwd_complex_formation
   PAS_chr4_0816_folding → TREH_no_1_fwd_complex  (cytoplasm)

10751. TRPO2_no_1_fwd_complex_formation
   PAS_chr1-4_0083_folding → TRPO2_no_1_fwd_complex  (cytoplasm)

10752. TRPS1_no_1_fwd_complex_formation
   PAS_chr3_0634_folding → TRPS1_no_1_fwd_complex  (cytoplasm)

10753. TRPS1_no_2_fwd_complex_formation
   PAS_chr2-1_0679_folding → TRPS1_no_2_fwd_complex  (cytoplasm)

10754. TRPTRS_no_1_fwd_complex_formation
   PAS_chr3_0165_folding → TRPTRS_no_1_fwd_complex  (cytoplasm)

10755. TYRTAi_no_1_fwd_complex_formation
   PAS_chr1-4_0608_folding → TYRTAi_no_1_fwd_complex  (cytoplasm)

10756. TYRTAi_no_2_fwd_complex_formation
   PAS_chr4_0147_folding → TYRTAi_no_2_fwd_complex  (cytoplasm)

10757. TYRTAi_no_3_fwd_complex_formation
   PAS_chr4_0974_folding → TYRTAi_no_3_fwd_complex  (cytoplasm)

10758. TYRTRS_no_1_fwd_complex_formation
   PAS_chr4_0522_folding → TYRTRS_no_1_fwd_complex  (cytoplasm)

10759. UDPACGLP_no_1_fwd_complex_formation
   PAS_chr3_0676_folding → UDPACGLP_no_1_fwd_complex  (cytoplasm)

10760. UDPACGLP_no_1_rvs_complex_formation
   PAS_chr3_0676_folding → UDPACGLP_no_1_rvs_complex  (cytoplasm)

10761. UGLYCHr_no_1_fwd_complex_formation
   PAS_chr2-1_0292_folding → UGLYCHr_no_1_fwd_complex  (cytoplasm)

10762. UGLYCHr_no_1_rvs_complex_formation
   PAS_chr2-1_0292_folding → UGLYCHr_no_1_rvs_complex  (cytoplasm)

10763. UMPK_no_1_fwd_complex_formation
   PAS_chr2-1_0543_folding → UMPK_no_1_fwd_complex  (cytoplasm)

10764. UMPK_no_1_rvs_complex_formation
   PAS_chr2-1_0543_folding → UMPK_no_1_rvs_complex  (cytoplasm)

10765. UNK3_no_1_fwd_complex_formation
   PAS_chr1-4_0608_folding → UNK3_no_1_fwd_complex  (cytoplasm)

10766. UNK3_no_2_fwd_complex_formation
   PAS_chr4_0147_folding → UNK3_no_2_fwd_complex  (cytoplasm)

10767. UPP3MT_no_1_fwd_complex_formation
   PAS_chr1-3_0078_folding → UPP3MT_no_1_fwd_complex  (cytoplasm)

10768. UPP3S_no_1_fwd_complex_formation
   PAS_chr2-1_0533_folding → UPP3S_no_1_fwd_complex  (cytoplasm)

10769. UPPDC1_no_1_fwd_complex_formation
   PAS_chr3_0954_folding → UPPDC1_no_1_fwd_complex  (cytoplasm)

10770. UREASE_no_1_fwd_complex_formation
   PAS_chr4_0173_folding → UREASE_no_1_fwd_complex  (cytoplasm)

10771. UREASE_no_1_rvs_complex_formation
   PAS_chr4_0173_folding → UREASE_no_1_rvs_complex  (cytoplasm)

10772. URIDK2r_no_1_fwd_complex_formation
   PAS_chr3_0262_folding → URIDK2r_no_1_fwd_complex  (cytoplasm)

10773. URIDK2r_no_1_rvs_complex_formation
   PAS_chr3_0262_folding → URIDK2r_no_1_rvs_complex  (cytoplasm)

10774. URIDK2r_no_2_fwd_complex_formation
   PAS_chr2-1_0543_folding → URIDK2r_no_2_fwd_complex  (cytoplasm)

10775. URIDK2r_no_2_rvs_complex_formation
   PAS_chr2-1_0543_folding → URIDK2r_no_2_rvs_complex  (cytoplasm)

10776. URIK1_no_1_fwd_complex_formation
   PAS_chr2-1_0770_folding → URIK1_no_1_fwd_complex  (cytoplasm)

10777. URIK2_no_1_fwd_complex_formation
   PAS_chr2-1_0770_folding → URIK2_no_1_fwd_complex  (cytoplasm)

10778. VALTRS_no_1_fwd_complex_formation
   PAS_chr3_0754_folding → VALTRS_no_1_fwd_complex  (cytoplasm)

10779. VALTRSm_no_1_fwd_complex_formation
   PAS_chr3_0754_folding → VALTRSm_no_1_fwd_complex  (cytoplasm)

10780. CCP2m_no_2_fwd_complex_formation
   PAS_chr2-1_0115_folding → CCP2m_no_2_fwd_complex  (cytoplasm)

10781. MCITL2m_no_1_fwd_complex_formation
   PAS_chr1-4_0338_folding → MCITL2m_no_1_fwd_complex  (cytoplasm)

10782. UTPH1_no_2_fwd_complex_formation
   PAS_chr3_1255_folding → UTPH1_no_2_fwd_complex  (cytoplasm)

10783. ACCOACrm_no_1_fwd_complex_formation
   PAS_chr1-4_0249_folding → ACCOACrm_no_1_fwd_complex  (cytoplasm)

10784. ACCOACrm_no_1_rvs_complex_formation
   PAS_chr1-4_0249_folding → ACCOACrm_no_1_rvs_complex  (cytoplasm)

10785. ALCD2irm_no_1_fwd_complex_formation
   PAS_chr2-1_0472_folding → ALCD2irm_no_1_fwd_complex  (cytoplasm)

10786. ALDD22x_no_1_fwd_complex_formation
   PAS_chr2-1_0453_folding → ALDD22x_no_1_fwd_complex  (cytoplasm)

10787. PLD_PP_no_1_fwd_complex_formation
   PAS_chr3_0646_folding → PLD_PP_no_1_fwd_complex  (cytoplasm)

10788. PPYRDC_no_1_fwd_complex_formation
   PAS_chr3_0188_folding → PPYRDC_no_1_fwd_complex  (cytoplasm)

10789. PPYRDC_no_2_fwd_complex_formation
   PAS_chr3_0095_folding → PPYRDC_no_2_fwd_complex  (cytoplasm)

10790. PPYRDC_no_3_fwd_complex_formation
   PAS_chr4_0314_folding → PPYRDC_no_3_fwd_complex  (cytoplasm)

10791. DAS_no_1_fwd_complex_formation
   PAS_chr3_0832_folding → DAS_no_1_fwd_complex  (cytoplasm)

10792. DAS_no_2_fwd_complex_formation
   PAS_chr3_0834_folding → DAS_no_2_fwd_complex  (cytoplasm)

10793. ERGSTGLCT_no_1_fwd_complex_formation
   PAS_chr4_0167_folding → ERGSTGLCT_no_1_fwd_complex  (cytoplasm)

10794. LALDO3_no_1_fwd_complex_formation
   PAS_chr3_0744_folding → LALDO3_no_1_fwd_complex  (cytoplasm)

10795. LALDO3_no_2_fwd_complex_formation
   PAS_chr4_0336_folding → LALDO3_no_2_fwd_complex  (cytoplasm)

10796. CYSTGS_no_1_fwd_complex_formation
   PAS_chr2-1_0752_folding → CYSTGS_no_1_fwd_complex  (cytoplasm)

10797. PIN4K_PP_no_1_fwd_complex_formation
   PAS_chr1-4_0380_folding → PIN4K_PP_no_1_fwd_complex  (cytoplasm)

10798. PIN4K_PP_no_2_fwd_complex_formation
   PAS_chr1-3_0100_folding → PIN4K_PP_no_2_fwd_complex  (cytoplasm)

10799. PI4P5K_PP_no_1_fwd_complex_formation
   PAS_chr1-1_0457_folding → PI4P5K_PP_no_1_fwd_complex  (cytoplasm)

10800. 3MOPDC_no_1_fwd_complex_formation
   PAS_chr1-1_0360_folding → 3MOPDC_no_1_fwd_complex  (cytoplasm)

10801. SHCHD_no_1_fwd_complex_formation
   PAS_chr1-4_0222_folding → SHCHD_no_1_fwd_complex  (cytoplasm)

10802. 2HPMBQMTm_no_1_fwd_complex_formation
   PAS_chr2-1_0615_folding → 2HPMBQMTm_no_1_fwd_complex  (cytoplasm)

10803. DABTDHR_no_1_fwd_complex_formation
   PAS_chr4_0433_folding → DABTDHR_no_1_fwd_complex  (cytoplasm)

10804. RMNDH_no_1_fwd_complex_formation
   PAS_chr4_0338_folding → RMNDH_no_1_fwd_complex  (cytoplasm)

10805. RMNDH_no_1_rvs_complex_formation
   PAS_chr4_0338_folding → RMNDH_no_1_rvs_complex  (cytoplasm)

10806. RHAMLAC_no_1_fwd_complex_formation
   PAS_chr4_0339_folding → RHAMLAC_no_1_fwd_complex  (cytoplasm)

10807. RHAMLAC_no_1_rvs_complex_formation
   PAS_chr4_0339_folding → RHAMLAC_no_1_rvs_complex  (cytoplasm)

10808. RHAMDH_no_1_fwd_complex_formation
   PAS_chr1-4_0075_folding → RHAMDH_no_1_fwd_complex  (cytoplasm)

10809. KDRALD_no_1_fwd_complex_formation
   PAS_chr4_0341_folding → KDRALD_no_1_fwd_complex  (cytoplasm)

10810. DHAKx_no_1_fwd_complex_formation
   PAS_chr3_0841_folding → DHAKx_no_1_fwd_complex  (cytoplasm)

10811. TKT2x_no_1_fwd_complex_formation
   PAS_chr3_0834_folding → TKT2x_no_1_fwd_complex  (cytoplasm)

10812. TKT2x_no_1_rvs_complex_formation
   PAS_chr3_0834_folding → TKT2x_no_1_rvs_complex  (cytoplasm)

10813. TKT2x_no_2_fwd_complex_formation
   PAS_chr3_0832_folding → TKT2x_no_2_fwd_complex  (cytoplasm)

10814. TKT2x_no_2_rvs_complex_formation
   PAS_chr3_0832_folding → TKT2x_no_2_rvs_complex  (cytoplasm)

10815. SHBPH_no_1_fwd_complex_formation
   PAS_chr2-2_0177_folding → SHBPH_no_1_fwd_complex  (cytoplasm)

10816. TKT1x_no_1_fwd_complex_formation
   PAS_chr1-4_0150_folding → TKT1x_no_1_fwd_complex  (cytoplasm)

10817. TKT1x_no_1_rvs_complex_formation
   PAS_chr1-4_0150_folding → TKT1x_no_1_rvs_complex  (cytoplasm)

10818. TKT1x_no_2_fwd_complex_formation
   PAS_chr3_0834_folding → TKT1x_no_2_fwd_complex  (cytoplasm)

10819. TKT1x_no_2_rvs_complex_formation
   PAS_chr3_0834_folding → TKT1x_no_2_rvs_complex  (cytoplasm)

10820. TKT1x_no_3_fwd_complex_formation
   PAS_chr3_0832_folding → TKT1x_no_3_fwd_complex  (cytoplasm)

10821. TKT1x_no_3_rvs_complex_formation
   PAS_chr3_0832_folding → TKT1x_no_3_rvs_complex  (cytoplasm)

10822. RPIx_no_1_fwd_complex_formation
   PAS_chr4_0212_folding → RPIx_no_1_fwd_complex  (cytoplasm)

10823. RPIx_no_1_rvs_complex_formation
   PAS_chr4_0212_folding → RPIx_no_1_rvs_complex  (cytoplasm)

10824. PAS_FragB_0040_OG_EROG_Pmt2p_Pmt5p_Pmt1p_Pmt6p_Pmt4p_complex ER O-glycosylation (PAS_FragB_0040_OG_EROG_sec_Pmt2p_Pmt5p_Pmt1p_Pmt6p_Pmt4p_complex)
   Dolichyl phosphate D-mannose + PAS_FragB_0040 → Dolichyl phosphate + PAS_FragB_0040_OG_M1  (endoplasmic reticulum)

10825. PAS_chr1-1_0044_OG_EROG_Pmt2p_Pmt5p_Pmt1p_Pmt6p_Pmt4p_complex ER O-glycosylation (PAS_chr1-1_0044_OG_EROG_sec_Pmt2p_Pmt5p_Pmt1p_Pmt6p_Pmt4p_complex)
   Dolichyl phosphate D-mannose + PAS_chr1-1_0044 → Dolichyl phosphate + PAS_chr1-1_0044_OG_M1  (endoplasmic reticulum)

10826. PAS_chr1-1_0069_OG_EROG_Pmt2p_Pmt5p_Pmt1p_Pmt6p_Pmt4p_complex ER O-glycosylation (PAS_chr1-1_0069_OG_EROG_sec_Pmt2p_Pmt5p_Pmt1p_Pmt6p_Pmt4p_complex)
   Dolichyl phosphate D-mannose + PAS_chr1-1_0069 → Dolichyl phosphate + PAS_chr1-1_0069_OG_M1  (endoplasmic reticulum)

10827. PAS_chr1-1_0103_OG_EROG_Pmt2p_Pmt5p_Pmt1p_Pmt6p_Pmt4p_complex ER O-glycosylation (PAS_chr1-1_0103_OG_EROG_sec_Pmt2p_Pmt5p_Pmt1p_Pmt6p_Pmt4p_complex)
   2 Dolichyl phosphate D-mannose + PAS_chr1-1_0103 → 2 Dolichyl phosphate + PAS_chr1-1_0103_OG_M1  (endoplasmic reticulum)

10828. PAS_chr1-1_0220_OG_EROG_Pmt2p_Pmt5p_Pmt1p_Pmt6p_Pmt4p_complex ER O-glycosylation (PAS_chr1-1_0220_OG_EROG_sec_Pmt2p_Pmt5p_Pmt1p_Pmt6p_Pmt4p_complex)
   Dolichyl phosphate D-mannose + PAS_chr1-1_0220 → Dolichyl phosphate + PAS_chr1-1_0220_OG_M1  (endoplasmic reticulum)

10829. PAS_chr1-1_0286_Post_translation_PSTA_sec_RAC_complex
   PAS_chr1-1_0286_peptide → PAS_chr1-1_0286_translocate_1  (cytoplasm)

10830. PAS_chr1-1_0286_Post_translation_PSTA_sec_Ssa1_Ydj1_Snl1_complex
   H2O + ATP + PAS_chr1-1_0286_translocate_1 → H+ + Phosphate + ADP + PAS_chr1-1_0286_translocate_2  (cytoplasm)

10831. PAS_chr1-1_0286_Post_translation_PSTA_sec_SEC61SEC63C_complex
   PAS_chr1-1_0286_translocate_2 → PAS_chr1-1_0286_translocate_3  (cytoplasm)

10832. PAS_chr1-1_0287_Post_translation_PSTA_sec_RAC_complex
   PAS_chr1-1_0287_peptide → PAS_chr1-1_0287_translocate_1  (cytoplasm)

10833. PAS_chr1-1_0287_Post_translation_PSTA_sec_Ssa1_Ydj1_Snl1_complex
   H2O + ATP + PAS_chr1-1_0287_translocate_1 → H+ + Phosphate + ADP + PAS_chr1-1_0287_translocate_2  (cytoplasm)

10834. PAS_chr1-1_0287_Post_translation_PSTA_sec_SEC61SEC63C_complex
   PAS_chr1-1_0287_translocate_2 → PAS_chr1-1_0287_translocate_3  (cytoplasm)

10835. PAS_chr1-1_0299 folding into c (PAS_chr1-1_0299_folding_c)
   PAS_chr1-1_0299_peptide → PAS_chr1-1_0299_folding  (cytoplasm)

10836. PAS_chr1-1_0299 Misfolding (PAS_chr1-1_0299_misfold_c)
   PAS_chr1-1_0299_folding → PAS_chr1-1_0299_misfolding  (cytoplasm)

10837. PAS_chr1-1_0299 Misfolding (PAS_chr1-1_0299_degradation_misfolding_c)
   PAS_chr1-1_0299_misfolding → PAS_chr1-1_0299_subunit  (cytoplasm)

10838. r_PAS_chr1-1_0299_subunit_degradation
   573 H2O + 573 ATP + PAS_chr1-1_0299_subunit → 573 H+ + 573 Phosphate + 31 L-Glutamine + 38 L-Glutamate + 573 ADP + 8 L-Methionine + 33 L-Serine + 19 L-Alanine + 24 L-Aspartate + 8 Glycine + 22 L-Asparagine + 15 L-Arginine + 3 L-Tryptophan + 13 L-Phenylalanine + 39 L-Lysine + 16 L-Tyrosine + 33 L-Threonine + 3 L-Cysteine + 61 L-Leucine + 9 L-Histidine + 23 L-Valine + 6 L-Proline + 38 L-Isoleucine  (cytoplasm)

10839. PAS_chr1-1_0309 folding into c (PAS_chr1-1_0309_folding_c)
   PAS_chr1-1_0309_peptide → PAS_chr1-1_0309_folding  (cytoplasm)

10840. PAS_chr1-1_0309 Misfolding (PAS_chr1-1_0309_misfold_c)
   PAS_chr1-1_0309_folding → PAS_chr1-1_0309_misfolding  (cytoplasm)

10841. PAS_chr1-1_0309 Misfolding (PAS_chr1-1_0309_degradation_misfolding_c)
   PAS_chr1-1_0309_misfolding → PAS_chr1-1_0309_subunit  (cytoplasm)

10842. r_PAS_chr1-1_0309_subunit_degradation
   750 H2O + 750 ATP + PAS_chr1-1_0309_subunit → 750 H+ + 750 Phosphate + 18 L-Glutamine + 45 L-Glutamate + 750 ADP + 14 L-Methionine + 53 L-Serine + 45 L-Alanine + 30 L-Aspartate + 49 Glycine + 16 L-Asparagine + 25 L-Arginine + 5 L-Tryptophan + 24 L-Phenylalanine + 34 L-Lysine + 23 L-Tyrosine + 31 L-Threonine + 7 L-Cysteine + 44 L-Leucine + 8 L-Histidine + 43 L-Valine + 28 L-Proline + 36 L-Isoleucine  (cytoplasm)

10843. PAS_chr1-1_0313 folding into c (PAS_chr1-1_0313_folding_c)
   PAS_chr1-1_0313_peptide → PAS_chr1-1_0313_folding  (cytoplasm)

10844. PAS_chr1-1_0313 Misfolding (PAS_chr1-1_0313_misfold_c)
   PAS_chr1-1_0313_folding → PAS_chr1-1_0313_misfolding  (cytoplasm)

10845. PAS_chr1-1_0313 Misfolding (PAS_chr1-1_0313_degradation_misfolding_c)
   PAS_chr1-1_0313_misfolding → PAS_chr1-1_0313_subunit  (cytoplasm)

10846. r_PAS_chr1-1_0313_subunit_degradation
   565 H2O + 565 ATP + PAS_chr1-1_0313_subunit → 565 H+ + 565 Phosphate + 11 L-Glutamine + 28 L-Glutamate + 565 ADP + 6 L-Methionine + 24 L-Serine + 35 L-Alanine + 32 L-Aspartate + 28 Glycine + 21 L-Asparagine + 22 L-Arginine + L-Tryptophan + 16 L-Phenylalanine + 29 L-Lysine + 13 L-Tyrosine + 27 L-Threonine + 9 L-Cysteine + 37 L-Leucine + 14 L-Histidine + 32 L-Valine + 16 L-Proline + 35 L-Isoleucine  (cytoplasm)

10847. PAS_chr1-1_0323 folding into c (PAS_chr1-1_0323_folding_c)
   PAS_chr1-1_0323_peptide → PAS_chr1-1_0323_folding  (cytoplasm)

10848. PAS_chr1-1_0323 Misfolding (PAS_chr1-1_0323_misfold_c)
   PAS_chr1-1_0323_folding → PAS_chr1-1_0323_misfolding  (cytoplasm)

10849. PAS_chr1-1_0323 Misfolding (PAS_chr1-1_0323_degradation_misfolding_c)
   PAS_chr1-1_0323_misfolding → PAS_chr1-1_0323_subunit  (cytoplasm)

10850. r_PAS_chr1-1_0323_subunit_degradation
   435 H2O + 435 ATP + PAS_chr1-1_0323_subunit → 435 H+ + 435 Phosphate + 14 L-Glutamine + 28 L-Glutamate + 435 ADP + 9 L-Methionine + 17 L-Serine + 11 L-Alanine + 19 L-Aspartate + 15 Glycine + 24 L-Asparagine + 13 L-Arginine + 2 L-Tryptophan + 24 L-Phenylalanine + 23 L-Lysine + 15 L-Tyrosine + 15 L-Threonine + 4 L-Cysteine + 37 L-Leucine + 6 L-Histidine + 18 L-Valine + 23 L-Proline + 19 L-Isoleucine  (cytoplasm)

10851. PAS_chr1-1_0324 folding into c (PAS_chr1-1_0324_folding_c)
   PAS_chr1-1_0324_peptide → PAS_chr1-1_0324_folding  (cytoplasm)

10852. PAS_chr1-1_0324 Misfolding (PAS_chr1-1_0324_misfold_c)
   PAS_chr1-1_0324_folding → PAS_chr1-1_0324_misfolding  (cytoplasm)

10853. PAS_chr1-1_0324 Misfolding (PAS_chr1-1_0324_degradation_misfolding_c)
   PAS_chr1-1_0324_misfolding → PAS_chr1-1_0324_subunit  (cytoplasm)

10854. r_PAS_chr1-1_0324_subunit_degradation
   505 H2O + 505 ATP + PAS_chr1-1_0324_subunit → 505 H+ + 505 Phosphate + 15 L-Glutamine + 21 L-Glutamate + 505 ADP + 7 L-Methionine + 37 L-Serine + 28 L-Alanine + 27 L-Aspartate + 31 Glycine + 25 L-Asparagine + 12 L-Arginine + 2 L-Tryptophan + 17 L-Phenylalanine + 24 L-Lysine + 13 L-Tyrosine + 16 L-Threonine + 3 L-Cysteine + 40 L-Leucine + 7 L-Histidine + 22 L-Valine + 9 L-Proline + 34 L-Isoleucine  (cytoplasm)

10855. PAS_chr1-1_0341_Post_translation_PSTA_sec_RAC_complex
   PAS_chr1-1_0341_peptide → PAS_chr1-1_0341_translocate_1  (cytoplasm)

10856. PAS_chr1-1_0341_Post_translation_PSTA_sec_Ssa1_Ydj1_Snl1_complex
   H2O + ATP + PAS_chr1-1_0341_translocate_1 → H+ + Phosphate + ADP + PAS_chr1-1_0341_translocate_2  (cytoplasm)

10857. PAS_chr1-1_0341_Post_translation_PSTA_sec_SEC61SEC63C_complex
   PAS_chr1-1_0341_translocate_2 → PAS_chr1-1_0341_translocate_3  (cytoplasm)

10858. PAS_chr1-1_0354_Post_translation_PSTA_sec_RAC_complex
   PAS_chr1-1_0354_peptide → PAS_chr1-1_0354_translocate_1  (cytoplasm)

10859. PAS_chr1-1_0354_Post_translation_PSTA_sec_Ssa1_Ydj1_Snl1_complex
   H2O + ATP + PAS_chr1-1_0354_translocate_1 → H+ + Phosphate + ADP + PAS_chr1-1_0354_translocate_2  (cytoplasm)

10860. PAS_chr1-1_0354_Post_translation_PSTA_sec_SEC61SEC63C_complex
   PAS_chr1-1_0354_translocate_2 → PAS_chr1-1_0354_translocate_3  (cytoplasm)

10861. PAS_chr1-1_0357 folding into c (PAS_chr1-1_0357_folding_c)
   PAS_chr1-1_0357_peptide → PAS_chr1-1_0357_folding  (cytoplasm)

10862. PAS_chr1-1_0357 Misfolding (PAS_chr1-1_0357_misfold_c)
   PAS_chr1-1_0357_folding → PAS_chr1-1_0357_misfolding  (cytoplasm)

10863. PAS_chr1-1_0357 Misfolding (PAS_chr1-1_0357_degradation_misfolding_c)
   PAS_chr1-1_0357_misfolding → PAS_chr1-1_0357_subunit  (cytoplasm)

10864. r_PAS_chr1-1_0357_subunit_degradation
   464 H2O + 464 ATP + PAS_chr1-1_0357_subunit → 464 H+ + 464 Phosphate + 7 L-Glutamine + 24 L-Glutamate + 464 ADP + 9 L-Methionine + 23 L-Serine + 25 L-Alanine + 22 L-Aspartate + 37 Glycine + 19 L-Asparagine + 9 L-Arginine + 6 L-Tryptophan + 16 L-Phenylalanine + 32 L-Lysine + 17 L-Tyrosine + 15 L-Threonine + 9 L-Cysteine + 21 L-Leucine + 6 L-Histidine + 22 L-Valine + 15 L-Proline + 24 L-Isoleucine  (cytoplasm)

10865. PAS_chr1-1_0358_Post_translation_PSTA_sec_RAC_complex
   PAS_chr1-1_0358_peptide → PAS_chr1-1_0358_translocate_1  (cytoplasm)

10866. PAS_chr1-1_0358_Post_translation_PSTA_sec_Ssa1_Ydj1_Snl1_complex
   H2O + ATP + PAS_chr1-1_0358_translocate_1 → H+ + Phosphate + ADP + PAS_chr1-1_0358_translocate_2  (cytoplasm)

10867. PAS_chr1-1_0358_Post_translation_PSTA_sec_SEC61SEC63C_complex
   PAS_chr1-1_0358_translocate_2 → PAS_chr1-1_0358_translocate_3  (cytoplasm)

10868. PAS_chr1-1_0360 folding into c (PAS_chr1-1_0360_folding_c)
   PAS_chr1-1_0360_peptide → PAS_chr1-1_0360_folding  (cytoplasm)

10869. PAS_chr1-1_0360 Misfolding (PAS_chr1-1_0360_misfold_c)
   PAS_chr1-1_0360_folding → PAS_chr1-1_0360_misfolding  (cytoplasm)

10870. PAS_chr1-1_0360 Misfolding (PAS_chr1-1_0360_degradation_misfolding_c)
   PAS_chr1-1_0360_misfolding → PAS_chr1-1_0360_subunit  (cytoplasm)

10871. r_PAS_chr1-1_0360_subunit_degradation
   401 H2O + 401 ATP + PAS_chr1-1_0360_subunit → 401 H+ + 401 Phosphate + 6 L-Glutamine + 20 L-Glutamate + 401 ADP + 5 L-Methionine + 18 L-Serine + 20 L-Alanine + 22 L-Aspartate + 21 Glycine + 17 L-Asparagine + 11 L-Arginine + 7 L-Tryptophan + 8 L-Phenylalanine + 25 L-Lysine + 9 L-Tyrosine + 18 L-Threonine + 2 L-Cysteine + 35 L-Leucine + 5 L-Histidine + 21 L-Valine + 18 L-Proline + 22 L-Isoleucine  (cytoplasm)

10872. PAS_chr1-1_0373 folding into c (PAS_chr1-1_0373_folding_c)
   PAS_chr1-1_0373_peptide → PAS_chr1-1_0373_folding  (cytoplasm)

10873. PAS_chr1-1_0373 Misfolding (PAS_chr1-1_0373_misfold_c)
   PAS_chr1-1_0373_folding → PAS_chr1-1_0373_misfolding  (cytoplasm)

10874. PAS_chr1-1_0373 Misfolding (PAS_chr1-1_0373_degradation_misfolding_c)
   PAS_chr1-1_0373_misfolding → PAS_chr1-1_0373_subunit  (cytoplasm)

10875. r_PAS_chr1-1_0373_subunit_degradation
   963 H2O + 963 ATP + PAS_chr1-1_0373_subunit → 963 H+ + 963 Phosphate + 34 L-Glutamine + 49 L-Glutamate + 963 ADP + 11 L-Methionine + 40 L-Serine + 60 L-Alanine + 48 L-Aspartate + 28 Glycine + 44 L-Asparagine + 32 L-Arginine + 5 L-Tryptophan + 37 L-Phenylalanine + 74 L-Lysine + 38 L-Tyrosine + 29 L-Threonine + 7 L-Cysteine + 89 L-Leucine + 18 L-Histidine + 37 L-Valine + 20 L-Proline + 42 L-Isoleucine  (cytoplasm)

10876. PAS_chr1-1_0389 folding into c (PAS_chr1-1_0389_folding_c)
   PAS_chr1-1_0389_peptide → PAS_chr1-1_0389_folding  (cytoplasm)

10877. PAS_chr1-1_0389 Misfolding (PAS_chr1-1_0389_misfold_c)
   PAS_chr1-1_0389_folding → PAS_chr1-1_0389_misfolding  (cytoplasm)

10878. PAS_chr1-1_0389 Misfolding (PAS_chr1-1_0389_degradation_misfolding_c)
   PAS_chr1-1_0389_misfolding → PAS_chr1-1_0389_subunit  (cytoplasm)

10879. r_PAS_chr1-1_0389_subunit_degradation
   604 H2O + 604 ATP + PAS_chr1-1_0389_subunit → 604 H+ + 604 Phosphate + 14 L-Glutamine + 38 L-Glutamate + 604 ADP + 15 L-Methionine + 36 L-Serine + 32 L-Alanine + 32 L-Aspartate + 34 Glycine + 16 L-Asparagine + 27 L-Arginine + 5 L-Tryptophan + 18 L-Phenylalanine + 28 L-Lysine + 16 L-Tyrosine + 28 L-Threonine + 2 L-Cysteine + 53 L-Leucine + 10 L-Histidine + 22 L-Valine + 12 L-Proline + 28 L-Isoleucine  (cytoplasm)

10880. PAS_chr1-1_0390 folding into c (PAS_chr1-1_0390_folding_c)
   PAS_chr1-1_0390_peptide → PAS_chr1-1_0390_folding  (cytoplasm)

10881. PAS_chr1-1_0390 Misfolding (PAS_chr1-1_0390_misfold_c)
   PAS_chr1-1_0390_folding → PAS_chr1-1_0390_misfolding  (cytoplasm)

10882. PAS_chr1-1_0390 Misfolding (PAS_chr1-1_0390_degradation_misfolding_c)
   PAS_chr1-1_0390_misfolding → PAS_chr1-1_0390_subunit  (cytoplasm)

10883. r_PAS_chr1-1_0390_subunit_degradation
   716 H2O + 716 ATP + PAS_chr1-1_0390_subunit → 716 H+ + 716 Phosphate + 21 L-Glutamine + 46 L-Glutamate + 716 ADP + 9 L-Methionine + 31 L-Serine + 50 L-Alanine + 31 L-Aspartate + 39 Glycine + 10 L-Asparagine + 29 L-Arginine + 4 L-Tryptophan + 22 L-Phenylalanine + 41 L-Lysine + 22 L-Tyrosine + 36 L-Threonine + 9 L-Cysteine + 62 L-Leucine + 9 L-Histidine + 31 L-Valine + 23 L-Proline + 27 L-Isoleucine  (cytoplasm)

10884. PAS_chr1-1_0391_Post_translation_PSTA_sec_RAC_complex
   PAS_chr1-1_0391_peptide → PAS_chr1-1_0391_translocate_1  (cytoplasm)

10885. PAS_chr1-1_0391_Post_translation_PSTA_sec_Ssa1_Ydj1_Snl1_complex
   H2O + ATP + PAS_chr1-1_0391_translocate_1 → H+ + Phosphate + ADP + PAS_chr1-1_0391_translocate_2  (cytoplasm)

10886. PAS_chr1-1_0391_Post_translation_PSTA_sec_SEC61SEC63C_complex
   PAS_chr1-1_0391_translocate_2 → PAS_chr1-1_0391_translocate_3  (cytoplasm)

10887. PAS_chr1-1_0393_Post_translation_PSTA_sec_RAC_complex
   PAS_chr1-1_0393_peptide → PAS_chr1-1_0393_translocate_1  (cytoplasm)

10888. PAS_chr1-1_0393_Post_translation_PSTA_sec_Ssa1_Ydj1_Snl1_complex
   H2O + ATP + PAS_chr1-1_0393_translocate_1 → H+ + Phosphate + ADP + PAS_chr1-1_0393_translocate_2  (cytoplasm)

10889. PAS_chr1-1_0393_Post_translation_PSTA_sec_SEC61SEC63C_complex
   PAS_chr1-1_0393_translocate_2 → PAS_chr1-1_0393_translocate_3  (cytoplasm)

10890. PAS_chr1-1_0394 folding into c (PAS_chr1-1_0394_folding_c)
   PAS_chr1-1_0394_peptide → PAS_chr1-1_0394_folding  (cytoplasm)

10891. PAS_chr1-1_0394 Misfolding (PAS_chr1-1_0394_misfold_c)
   PAS_chr1-1_0394_folding → PAS_chr1-1_0394_misfolding  (cytoplasm)

10892. PAS_chr1-1_0394 Misfolding (PAS_chr1-1_0394_degradation_misfolding_c)
   PAS_chr1-1_0394_misfolding → PAS_chr1-1_0394_subunit  (cytoplasm)

10893. r_PAS_chr1-1_0394_subunit_degradation
   696 H2O + 696 ATP + PAS_chr1-1_0394_subunit → 696 H+ + 696 Phosphate + 22 L-Glutamine + 26 L-Glutamate + 696 ADP + 7 L-Methionine + 54 L-Serine + 31 L-Alanine + 34 L-Aspartate + 18 Glycine + 28 L-Asparagine + 20 L-Arginine + 2 L-Tryptophan + 33 L-Phenylalanine + 30 L-Lysine + 18 L-Tyrosine + 38 L-Threonine + 5 L-Cysteine + 63 L-Leucine + 7 L-Histidine + 36 L-Valine + 25 L-Proline + 40 L-Isoleucine  (cytoplasm)

10894. PAS_chr1-1_0395_Post_translation_PSTA_sec_RAC_complex
   PAS_chr1-1_0395_peptide → PAS_chr1-1_0395_translocate_1  (cytoplasm)

10895. PAS_chr1-1_0395_Post_translation_PSTA_sec_Ssa1_Ydj1_Snl1_complex
   H2O + ATP + PAS_chr1-1_0395_translocate_1 → H+ + Phosphate + ADP + PAS_chr1-1_0395_translocate_2  (cytoplasm)

10896. PAS_chr1-1_0395_Post_translation_PSTA_sec_SEC61SEC63C_complex
   PAS_chr1-1_0395_translocate_2 → PAS_chr1-1_0395_translocate_3  (cytoplasm)

10897. PAS_chr1-1_0397 folding into c (PAS_chr1-1_0397_folding_c)
   PAS_chr1-1_0397_peptide → PAS_chr1-1_0397_folding  (cytoplasm)

10898. PAS_chr1-1_0397 Misfolding (PAS_chr1-1_0397_misfold_c)
   PAS_chr1-1_0397_folding → PAS_chr1-1_0397_misfolding  (cytoplasm)

10899. PAS_chr1-1_0397 Misfolding (PAS_chr1-1_0397_degradation_misfolding_c)
   PAS_chr1-1_0397_misfolding → PAS_chr1-1_0397_subunit  (cytoplasm)

10900. r_PAS_chr1-1_0397_subunit_degradation
   400 H2O + 400 ATP + PAS_chr1-1_0397_subunit → 400 H+ + 400 Phosphate + 14 L-Glutamine + 20 L-Glutamate + 400 ADP + 6 L-Methionine + 21 L-Serine + 10 L-Alanine + 28 L-Aspartate + 16 Glycine + 11 L-Asparagine + 13 L-Arginine + 5 L-Tryptophan + 18 L-Phenylalanine + 19 L-Lysine + 16 L-Tyrosine + 14 L-Threonine + 5 L-Cysteine + 28 L-Leucine + 13 L-Histidine + 15 L-Valine + 11 L-Proline + 26 L-Isoleucine  (cytoplasm)

10901. PAS_chr1-1_0401_Post_translation_PSTA_sec_RAC_complex
   PAS_chr1-1_0401_peptide → PAS_chr1-1_0401_translocate_1  (cytoplasm)

10902. PAS_chr1-1_0401_Post_translation_PSTA_sec_Ssa1_Ydj1_Snl1_complex
   H2O + ATP + PAS_chr1-1_0401_translocate_1 → H+ + Phosphate + ADP + PAS_chr1-1_0401_translocate_2  (cytoplasm)

10903. PAS_chr1-1_0401_Post_translation_PSTA_sec_SEC61SEC63C_complex
   PAS_chr1-1_0401_translocate_2 → PAS_chr1-1_0401_translocate_3  (cytoplasm)

10904. PAS_chr1-1_0402 folding into c (PAS_chr1-1_0402_folding_c)
   PAS_chr1-1_0402_peptide → PAS_chr1-1_0402_folding  (cytoplasm)

10905. PAS_chr1-1_0402 Misfolding (PAS_chr1-1_0402_misfold_c)
   PAS_chr1-1_0402_folding → PAS_chr1-1_0402_misfolding  (cytoplasm)

10906. PAS_chr1-1_0402 Misfolding (PAS_chr1-1_0402_degradation_misfolding_c)
   PAS_chr1-1_0402_misfolding → PAS_chr1-1_0402_subunit  (cytoplasm)

10907. r_PAS_chr1-1_0402_subunit_degradation
   973 H2O + 973 ATP + PAS_chr1-1_0402_subunit → 973 H+ + 973 Phosphate + 39 L-Glutamine + 80 L-Glutamate + 973 ADP + 8 L-Methionine + 88 L-Serine + 26 L-Alanine + 73 L-Aspartate + 35 Glycine + 56 L-Asparagine + 36 L-Arginine + 10 L-Tryptophan + 17 L-Phenylalanine + 48 L-Lysine + 17 L-Tyrosine + 34 L-Threonine + 2 L-Cysteine + 52 L-Leucine + 25 L-Histidine + 26 L-Valine + 37 L-Proline + 41 L-Isoleucine  (cytoplasm)

10908. PAS_chr1-1_0411_Post_translation_PSTA_sec_RAC_complex
   PAS_chr1-1_0411_peptide → PAS_chr1-1_0411_translocate_1  (cytoplasm)

10909. PAS_chr1-1_0411_Post_translation_PSTA_sec_Ssa1_Ydj1_Snl1_complex
   H2O + ATP + PAS_chr1-1_0411_translocate_1 → H+ + Phosphate + ADP + PAS_chr1-1_0411_translocate_2  (cytoplasm)

10910. PAS_chr1-1_0411_Post_translation_PSTA_sec_SEC61SEC63C_complex
   PAS_chr1-1_0411_translocate_2 → PAS_chr1-1_0411_translocate_3  (cytoplasm)

10911. PAS_chr1-1_0418_Post_translation_PSTA_sec_RAC_complex
   PAS_chr1-1_0418_peptide → PAS_chr1-1_0418_translocate_1  (cytoplasm)

10912. PAS_chr1-1_0418_Post_translation_PSTA_sec_Ssa1_Ydj1_Snl1_complex
   H2O + ATP + PAS_chr1-1_0418_translocate_1 → H+ + Phosphate + ADP + PAS_chr1-1_0418_translocate_2  (cytoplasm)

10913. PAS_chr1-1_0418_Post_translation_PSTA_sec_SEC61SEC63C_complex
   PAS_chr1-1_0418_translocate_2 → PAS_chr1-1_0418_translocate_3  (cytoplasm)

10914. PAS_chr1-1_0420_Post_translation_PSTA_sec_RAC_complex
   PAS_chr1-1_0420_peptide → PAS_chr1-1_0420_translocate_1  (cytoplasm)

10915. PAS_chr1-1_0420_Post_translation_PSTA_sec_Ssa1_Ydj1_Snl1_complex
   H2O + ATP + PAS_chr1-1_0420_translocate_1 → H+ + Phosphate + ADP + PAS_chr1-1_0420_translocate_2  (cytoplasm)

10916. PAS_chr1-1_0420_Post_translation_PSTA_sec_SEC61SEC63C_complex
   PAS_chr1-1_0420_translocate_2 → PAS_chr1-1_0420_translocate_3  (cytoplasm)

10917. PAS_chr1-1_0424 folding into c (PAS_chr1-1_0424_folding_c)
   PAS_chr1-1_0424_peptide → PAS_chr1-1_0424_folding  (cytoplasm)

10918. PAS_chr1-1_0424 Misfolding (PAS_chr1-1_0424_misfold_c)
   PAS_chr1-1_0424_folding → PAS_chr1-1_0424_misfolding  (cytoplasm)

10919. PAS_chr1-1_0424 Misfolding (PAS_chr1-1_0424_degradation_misfolding_c)
   PAS_chr1-1_0424_misfolding → PAS_chr1-1_0424_subunit  (cytoplasm)

10920. r_PAS_chr1-1_0424_subunit_degradation
   362 H2O + 362 ATP + PAS_chr1-1_0424_subunit → 362 H+ + 362 Phosphate + 11 L-Glutamine + 11 L-Glutamate + 362 ADP + 8 L-Methionine + 19 L-Serine + 15 L-Alanine + 17 L-Aspartate + 11 Glycine + 21 L-Asparagine + 15 L-Arginine + 5 L-Tryptophan + 14 L-Phenylalanine + 11 L-Lysine + 10 L-Tyrosine + 22 L-Threonine + 4 L-Cysteine + 27 L-Leucine + 5 L-Histidine + 22 L-Valine + 10 L-Proline + 22 L-Isoleucine  (cytoplasm)

10921. PAS_chr1-1_0427 folding into c (PAS_chr1-1_0427_folding_c)
   PAS_chr1-1_0427_peptide → PAS_chr1-1_0427_folding  (cytoplasm)

10922. PAS_chr1-1_0427 Misfolding (PAS_chr1-1_0427_misfold_c)
   PAS_chr1-1_0427_folding → PAS_chr1-1_0427_misfolding  (cytoplasm)

10923. PAS_chr1-1_0427 Misfolding (PAS_chr1-1_0427_degradation_misfolding_c)
   PAS_chr1-1_0427_misfolding → PAS_chr1-1_0427_subunit  (cytoplasm)

10924. r_PAS_chr1-1_0427_subunit_degradation
   297 H2O + 297 ATP + PAS_chr1-1_0427_subunit → 297 H+ + 297 Phosphate + 15 L-Glutamine + 14 L-Glutamate + 297 ADP + 4 L-Methionine + 14 L-Serine + 6 L-Alanine + 12 L-Aspartate + 17 Glycine + 13 L-Asparagine + 17 L-Arginine + 2 L-Tryptophan + 6 L-Phenylalanine + 13 L-Lysine + 5 L-Tyrosine + 17 L-Threonine + 3 L-Cysteine + 32 L-Leucine + 6 L-Histidine + 8 L-Valine + 6 L-Proline + 20 L-Isoleucine  (cytoplasm)

10925. PAS_chr1-1_0428_Post_translation_PSTA_sec_RAC_complex
   PAS_chr1-1_0428_peptide → PAS_chr1-1_0428_translocate_1  (cytoplasm)

10926. PAS_chr1-1_0428_Post_translation_PSTA_sec_Ssa1_Ydj1_Snl1_complex
   H2O + ATP + PAS_chr1-1_0428_translocate_1 → H+ + Phosphate + ADP + PAS_chr1-1_0428_translocate_2  (cytoplasm)

10927. PAS_chr1-1_0428_Post_translation_PSTA_sec_SEC61SEC63C_complex
   PAS_chr1-1_0428_translocate_2 → PAS_chr1-1_0428_translocate_3  (cytoplasm)

10928. PAS_chr1-1_0430 folding into c (PAS_chr1-1_0430_folding_c)
   PAS_chr1-1_0430_peptide → PAS_chr1-1_0430_folding  (cytoplasm)

10929. PAS_chr1-1_0430 Misfolding (PAS_chr1-1_0430_misfold_c)
   PAS_chr1-1_0430_folding → PAS_chr1-1_0430_misfolding  (cytoplasm)

10930. PAS_chr1-1_0430 Misfolding (PAS_chr1-1_0430_degradation_misfolding_c)
   PAS_chr1-1_0430_misfolding → PAS_chr1-1_0430_subunit  (cytoplasm)

10931. r_PAS_chr1-1_0430_subunit_degradation
   705 H2O + 705 ATP + PAS_chr1-1_0430_subunit → 705 H+ + 705 Phosphate + 19 L-Glutamine + 33 L-Glutamate + 705 ADP + 14 L-Methionine + 39 L-Serine + 42 L-Alanine + 32 L-Aspartate + 46 Glycine + 23 L-Asparagine + 41 L-Arginine + 22 L-Phenylalanine + 22 L-Lysine + 20 L-Tyrosine + 21 L-Threonine + 12 L-Cysteine + 42 L-Leucine + 10 L-Histidine + 46 L-Valine + 24 L-Proline + 36 L-Isoleucine  (cytoplasm)

10932. PAS_chr1-1_0436 folding into c (PAS_chr1-1_0436_folding_c)
   PAS_chr1-1_0436_peptide → PAS_chr1-1_0436_folding  (cytoplasm)

10933. PAS_chr1-1_0436 Misfolding (PAS_chr1-1_0436_misfold_c)
   PAS_chr1-1_0436_folding → PAS_chr1-1_0436_misfolding  (cytoplasm)

10934. PAS_chr1-1_0436 Misfolding (PAS_chr1-1_0436_degradation_misfolding_c)
   PAS_chr1-1_0436_misfolding → PAS_chr1-1_0436_subunit  (cytoplasm)

10935. r_PAS_chr1-1_0436_subunit_degradation
   425 H2O + 425 ATP + PAS_chr1-1_0436_subunit → 425 H+ + 425 Phosphate + 8 L-Glutamine + 16 L-Glutamate + 425 ADP + 8 L-Methionine + 30 L-Serine + 34 L-Alanine + 22 L-Aspartate + 16 Glycine + 17 L-Asparagine + 22 L-Arginine + L-Tryptophan + 6 L-Phenylalanine + 16 L-Lysine + 7 L-Tyrosine + 16 L-Threonine + 7 L-Cysteine + 31 L-Leucine + 7 L-Histidine + 23 L-Valine + 9 L-Proline + 32 L-Isoleucine  (cytoplasm)

10936. PAS_chr1-1_0447_Post_translation_PSTA_sec_RAC_complex
   PAS_chr1-1_0447_peptide → PAS_chr1-1_0447_translocate_1  (cytoplasm)

10937. PAS_chr1-1_0447_Post_translation_PSTA_sec_Ssa1_Ydj1_Snl1_complex
   H2O + ATP + PAS_chr1-1_0447_translocate_1 → H+ + Phosphate + ADP + PAS_chr1-1_0447_translocate_2  (cytoplasm)

10938. PAS_chr1-1_0447_Post_translation_PSTA_sec_SEC61SEC63C_complex
   PAS_chr1-1_0447_translocate_2 → PAS_chr1-1_0447_translocate_3  (cytoplasm)

10939. PAS_chr1-1_0448 folding into c (PAS_chr1-1_0448_folding_c)
   PAS_chr1-1_0448_peptide → PAS_chr1-1_0448_folding  (cytoplasm)

10940. PAS_chr1-1_0448 Misfolding (PAS_chr1-1_0448_misfold_c)
   PAS_chr1-1_0448_folding → PAS_chr1-1_0448_misfolding  (cytoplasm)

10941. PAS_chr1-1_0448 Misfolding (PAS_chr1-1_0448_degradation_misfolding_c)
   PAS_chr1-1_0448_misfolding → PAS_chr1-1_0448_subunit  (cytoplasm)

10942. r_PAS_chr1-1_0448_subunit_degradation
   292 H2O + 292 ATP + PAS_chr1-1_0448_subunit → 292 H+ + 292 Phosphate + 14 L-Glutamine + 20 L-Glutamate + 292 ADP + 3 L-Methionine + 18 L-Serine + 16 L-Alanine + 13 L-Aspartate + 11 Glycine + 7 L-Asparagine + 21 L-Arginine + 7 L-Tryptophan + 12 L-Phenylalanine + 11 L-Lysine + 6 L-Tyrosine + 7 L-Threonine + 16 L-Leucine + 2 L-Histidine + 18 L-Valine + 14 L-Proline + 10 L-Isoleucine  (cytoplasm)

10943. PAS_chr1-1_0457 folding into c (PAS_chr1-1_0457_folding_c)
   PAS_chr1-1_0457_peptide → PAS_chr1-1_0457_folding  (cytoplasm)

10944. PAS_chr1-1_0457 Misfolding (PAS_chr1-1_0457_misfold_c)
   PAS_chr1-1_0457_folding → PAS_chr1-1_0457_misfolding  (cytoplasm)